P_copri_DSM18205 (cumbof/muODE): pyruvate decarboxylation to acetyl CoA
Organism: an organism or community that the file does not name
8 reactions and 4 genes.

- H+ + Pyruvate + TPP => CO2 + 2-Hydroxyethyl-ThPP in the cytosol. pyruvate:thiamin diphosphate acetaldehydetransferase (decarboxylating) (EC 2.2.1.6), encoded by NZ_GG662007_1_296 or NZ_GG662014_1_637. KEGG R00014; MetaNetX MNXR102428.
- Pyruvate + NAD + CoA => CO2 + NADH + Acetyl-CoA in the cytosol. pyruvate:NAD+ 2-oxidoreductase (CoA-acetylating) (EC 1.8.1.4), encoded by NZ_GG662010_1_171. KEGG R00209; MetaNetX MNXR102425.
- NAD + Glycine + Tetrahydrofolate => CO2 + NH3 + NADH + 5-10-Methylenetetrahydrofolate in the cytosol. glycine synthase (EC 1.4.4.2), encoded by NZ_GG662010_1_175. KEGG R01221; MetaNetX MNXR100330.
- NAD + Dihydrolipoamide <=> H+ + NADH + Lipoamide in the cytosol. Dihydrolipoamide:NAD+ oxidoreductase (EC 1.8.1.4), encoded by NZ_GG662010_1_171. KEGG R01698; MetaNetX MNXR100066.
- H+ + NAD + CoA + 2-Oxoadipate => CO2 + NADH + Glutaryl-CoA in the cytosol. 2-oxoadipate dehydrogenase complex (EC 1.8.1.4), encoded by NZ_GG662010_1_171. KEGG R01933; MetaNetX MNXR94818.
- NAD + Dihydrolipolprotein <=> H+ + NADH + Lipoylprotein in the cytosol. dihydrolipoylprotein:NAD+ oxidoreductase (EC 1.8.1.4), encoded by NZ_GG662010_1_171. KEGG R03815; MetaNetX MNXR100069.
- NAD + 2-Oxoglutarate + CoA => CO2 + NADH + Succinyl-CoA in the cytosol. 2-Oxoglutarate dehydrogenase complex (EC 1.8.1.4), encoded by NZ_GG662010_1_171. KEGG R08549; MetaNetX MNXR95655.
- NAD + Dihydrolipoamide-E <=> H+ + NADH + Enzyme N6-(lipoyl)lysine in the cytosol. enzyme N6-(dihydrolipoyl)lysine:NAD+ oxidoreductase (EC 1.8.1.4), encoded by NZ_GG662010_1_171.

Genes: NZ_GG662007_1_296, NZ_GG662014_1_637, NZ_GG662010_1_171, NZ_GG662010_1_175